Fatty acid oxidation in Homo sapiens (part 2 of 3)
Subsystem of MDMAMB_231 (SysBioChalmers/EnzymeConstrained_humanModels), a genome-scale metabolic model of Homo sapiens. It holds 371 reactions and 57 genes.

reaction | equation | compartment | EC | gene rule | PMID
FAOXC22C20x: Fatty Acid Beta Oxidation (C22->C20), Peroxisomal | CoA + docosanoyl-CoA + H2O + NAD+ + O2 -> acetyl-CoA + eicosanoyl-CoA + H+ + H2O2 + NADH | peroxisome | - | ACAA1 and EHHADH and HSD17B4 and ACOX1 | 11124748
HPDCACRNt: Heptadecanoate Transport into the Mitochondria | heptadecanoylcarnitine [cytosol] <-> heptadecanoylcarnitine [mitochondria] | several | 1.1.1.88 | SLC25A20 | 14598172
LCAT1e: Lecithin-Cholesterol Acyltransferase | cholesterol + PC-LD pool -> cholesterol-ester pool + 2-lysolecithin pool | extracellular | 2.3.1.43 | LCAT | 11435418, 11966470
LNELDCCRNt: Transport into the Mitochondria (Carnitine) | (6Z,9Z)-octadecadienoylcarnitine [cytosol] <-> (6Z,9Z)-octadecadienoylcarnitine [mitochondria] | several | 4.4.1.5 | SLC25A20 | -
LNLCCRNt: Transport into the Mitochondria (Carnitine) | linoleic-carnitine [cytosol] <-> linoleic-carnitine [mitochondria] | several | - | SLC25A20 | -
LNLNCACPT1: Carnitine O-Palmitoyltransferase | L-carnitine + linolenoyl-CoA <-> CoA + Alpha-Linolenyl Carnitine | cytosol | 2.3.1.21 | CPT1A or CPT1C or CPT1B | -
LNLNCACRNt: Transport into the Mitochondria (Carnitine) | Alpha-Linolenyl Carnitine [cytosol] <-> Alpha-Linolenyl Carnitine [mitochondria] | several | - | SLC25A20 | -
LNLNCGCRNt: Transport into the Mitochondria (Carnitine) | gamma-linolenoylcarnitine [cytosol] <-> gamma-linolenoylcarnitine [mitochondria] | several | - | SLC25A20 | -
PCRNtm: Transport into the Mitochondria from Cytosol (Carnitine) | O-propanoylcarnitine [cytosol] <-> O-propanoylcarnitine [mitochondria] | several | - | SLC25A20 | 7654220
PEROXx: Peroxisomal Lumped Long Chain Fatty Acid Oxidation | 3 CoA + 3 H2O + 3 NAD+ + 2 O2 + Pristanoyl Coenzyme A -> acetyl-CoA + 5 H+ + 2 H2O2 + 3 NADH + 2 propanoyl-CoA + 4,8-Dimethylnonanoyl Coenzyme A | peroxisome | 3.1.4.17 | ACAA1 and ACOX3 and EHHADH and HSD17B4 | 11591435, 12814641, 15599942, 1679347, 7487879, 8188243
CSNAT2x: Carnitine Dimethyl Nonanoyl Transferase, Revsible, Peroxisomal | L-carnitine + 4,8-Dimethylnonanoyl Coenzyme A <-> CoA + 4,8-dimethylnonanoylcarnitine | peroxisome | 2.3.1.7 | CROT or CRAT | 15464416, 7829107
PTDCACRNt: Pentadecanoate Transport into the Mitochondria | pentadecanoylcarnitine [cytosol] <-> pentadecanoylcarnitine [mitochondria] | several | 4.2.1.17 | SLC25A20 | 14598172
PTE3x: Peroxisomal Acyl Coenzyme A Thioesterase | H2O + Pristanoyl Coenzyme A -> CoA + H+ + pristanic acid | peroxisome | - | ACOT2 | 10944470
RE3074X: Long-Chain-Fatty-Acid- Coenzyme A Ligase | ATP + CoA + pristanic acid <-> (2S)-pristanoyl-CoA + AMP + PPi | peroxisome | 6.2.1.3 | ACSL4 or ACSL3 or ACSL1 or ACSL5 | 11060359, 11356164
PTE4x: Peroxisomal Acyl Coenzyme A Thioesterase | H2O + phytanoyl-CoA -> CoA + H+ + Phytanate | peroxisome | - | ACOT2 | 10944470
STRDNCCRNt: Transport into the Mitochondria (Carnitine) | (6Z,9Z,12Z,15Z)-octadecatetraenoylcarnitine [cytosol] <-> (6Z,9Z,12Z,15Z)-octadecatetraenoylcarnitine [mitochondria] | several | 2.4.99.7 | SLC25A20 | -
TETPENT3CRNt: Transport into the Mitochondria (Carnitine) | (9Z,12Z,15Z,18Z,21Z)-tetracosapentaenoylcarnitine [cytosol] <-> (9Z,12Z,15Z,18Z,21Z)-tetracosapentaenoylcarnitine [mitochondria] | several | - | SLC25A20 | -
TETPENT6CRNt: Transport into the Mitochondria (Carnitine) | (6Z,9Z,12Z,15Z,18Z)-tetracosapentaenoylcarnitine [cytosol] <-> (6Z,9Z,12Z,15Z,18Z)-tetracosapentaenoylcarnitine [mitochondria] | several | 3.6.1.15 | SLC25A20 | -
TETTET6CRNt: Transport into the Mitochondria (Carnitine) | (9Z,12Z,15Z,18Z)-tetracosatetraenoylcarnitine [cytosol] <-> (9Z,12Z,15Z,18Z)-tetracosatetraenoylcarnitine [mitochondria] | several | - | SLC25A20 | -
TMNDNCCRNt: Transport into the Mitochondria (Carnitine) | (5Z,8Z,11Z,14Z,17Z)-eicosapentaenoylcarnitine [cytosol] <-> (5Z,8Z,11Z,14Z,17Z)-eicosapentaenoylcarnitine [mitochondria] | several | 1.11.1.7 | SLC25A20 | -
TTDCRNt: Transport into the Mitochondria (Carnitine) | tetradecenoylcarnitine(5) [cytosol] <-> tetradecenoylcarnitine(5) [mitochondria] | several | 2.7.1.28 | SLC25A20 | -
r0440: Palmitoyl Coenzyme A:L-Carnitine O-Palmitoyltransferase | L-carnitine + linoleoyl-CoA -> CoA + linoleic-carnitine | peroxisome | 2.3.1.21 | CPT1A and CPT2 | 1735445, 1988962, 2355017, 6361812, 7892212
r1251: Long-Chain-Fatty-Acid---Coa Ligase | ATP + CoA + palmitolate -> AMP + PPi + (2E)-hexadecenoyl-CoA | endoplasmic reticulum | 6.2.1.3 | ACSL4 or ACSL3 or ACSL1 or ACSL5 | 8584017
r1252: Long-Chain-Fatty-Acid---Coa Ligase | ATP + CoA + palmitolate -> AMP + PPi + (2E)-hexadecenoyl-CoA | cytosol | 6.2.1.3 | ACSL4 or ACSL3 or ACSL1 or ACSL5 | 8584017
C161CPT12: Carnitine O-Palmitoyltransferase | L-carnitine + (2E)-hexadecenoyl-CoA <-> CoA + hexadecenoylcarnitine(9) | cytosol | 2.3.1.21 | CPT1A or CPT1C or CPT1B | -
C161CRN2t: C161 Transport into the Mitochondria | hexadecenoylcarnitine(9) [cytosol] <-> hexadecenoylcarnitine(9) [mitochondria] | several | 2.3.1.21 | SLC25A20 | -
r1253: Long-Chain-Fatty-Acid---Coa Ligase | ATP + CoA + 8 H+ + stearidonic acid -> AMP + PPi + stearoyl-CoA | endoplasmic reticulum | 6.2.1.3 | ACSL4 or ACSL3 or ACSL1 or ACSL5 | 8584017
r1259: Long-Chain-Fatty-Acid---Coa Ligase | ATP + CoA + linolenate -> AMP + gamma-linolenoyl-CoA + PPi | endoplasmic reticulum | 6.2.1.3 | ACSL4 or ACSL3 or ACSL1 or ACSL5 | 8584017
r1481: Long-Chain-Acyl Coenzyme A Dehydrogenase | 3-oxooleoyl-CoA + CoA -> acetyl-CoA + palmitoleoyl-CoA | mitochondria | 2.3.1.86 | (HADHB and ACAA2) or (ACAA1 and HADHB) | -
RE1516X | FAD + linoleoyl-CoA <-> FADH2 + trans,cis,cis-2,9,12-octadecatrienoyl-CoA | peroxisome | 1.3.99.13 | ACOX3 or ACOX1 | 10407780, 11356167, 8973539
RE1517X | cis,cis-palmito-7,10-dienoyl-CoA + FAD <-> FADH2 + trans,cis,cis-2,7,10-hexadecatrienoyl-CoA | peroxisome | 1.3.99.13 | ACOX3 or ACOX1 | 10407780, 11356167, 8973539
RE1518X | cis,cis-myristo-5,8-dienoyl-CoA + FAD <-> FADH2 + trans-2-cis,cis-5,8-tetradecatrienoyl-CoA | peroxisome | 1.3.99.13 | ACOX3 or ACOX1 | 10407780, 11356167, 8973539
RE2912M: Long-Chain-Fatty-Acid- Coenzyme A Ligase | ATP + CoA + palmitolate -> AMP + palmitoleoyl-CoA + PPi | mitochondria | 6.2.1.3 | ACSL4 or ACSL3 or ACSL1 or ACSL5 | 10479480, 9784915
RE2913X | FAD + palmitoleoyl-CoA <-> FADH2 + trans,cis-hexadeca-2,9-dienoyl-CoA | peroxisome | 1.3.99.3 | ACOX3 or ACOX1 | 1047780, 11135616, 8973539
RE2914X | (7Z)-tetradecenoyl-CoA + FAD <-> FADH2 + trans,cis-myristo-2,7-dienoyl-CoA | peroxisome | 1.3.99.3 | ACOX3 or ACOX1 | 1047780, 11135616, 8973539
RE2998M: Acyl Coenzyme A Oxidase | cis,cis-myristo-5,8-dienoyl-CoA + O2 -> H2O2 + trans-2-cis,cis-5,8-tetradecatrienoyl-CoA | mitochondria | 1.3.3.6 | ACOX1 | 10407780, 7775433
RE2999M: Dodecenoyl Coenzyme A Isomerase | trans-2-cis,cis-5,8-tetradecatrienoyl-CoA <-> (3E,5Z,8Z)-Tetradecatrienoyl Coenzyme A | mitochondria | 5.3.3.8 | EHHADH or ECI1 or ECI2 | 10407780, 7775433
RE3000M | (3E,5Z,8Z)-Tetradecatrienoyl Coenzyme A <-> Trans-2-Cis,Cis-4,8-Tetradecatrienoyl Coenzyme A | mitochondria | 2.3.1.16 | ECH1 | 10407780, 7775433
RE3001M: 2,4-Dienoyl Coenzyme A Reductase (NADPH) | H+ + NADPH + Trans-2-Cis,Cis-4,8-Tetradecatrienoyl Coenzyme A <-> NADP+ + Trans-3-Cis-8-Tetradecadienoyl Coenzyme A | mitochondria | 1.3.1.34 | DECR1 | 10407780, 7775433
RE3003M: Dodecenoyl Coenzyme A Isomerase | Trans-2-Cis-8-Tetradecadienoyl Coenzyme A <-> Trans-3-Cis-8-Tetradecadienoyl Coenzyme A | mitochondria | 5.3.3.8 | EHHADH or ECI1 or ECI2 | 10407780, 7775433
RE3004M: Enoyl Coenzyme A Hydratase | H2O + Trans-2-Cis-8-Tetradecadienoyl Coenzyme A <-> (3S)-3-Hydroxy-Cis-8-Tetradecenoyl Coenzyme A | mitochondria | 4.2.1.17 | HADHA or EHHADH or ECHS1 or HADHB | 10407780, 7775433
RE3005M: 3-Hydroxyacyl Coenzyme A Dehydrogenase | NAD+ + (3S)-3-Hydroxy-Cis-8-Tetradecenoyl Coenzyme A <-> H+ + NADH + 3-Oxo-Cis-8-Tetradecenoyl Coenzyme A | mitochondria | 1.1.1.35 | HSD17B10 or EHHADH or HSD17B4 or HADH | 10407780, 7775433
RE3075X: Phytanate- Coenzyme A Ligase | ATP + CoA + phytanic acid <-> AMP + PPi + 3(S)-Phytanoyl Coenzyme A | peroxisome | 6.2.1.24 | SLC27A2 | 11356164
RE3066X: Phytanoyl Coenzyme A Dioxygenase | AKG + O2 + 3(S)-Phytanoyl Coenzyme A -> CO2 + succinate + 3(S)-2-Hydroxyphytanoyl Coenzyme A | peroxisome | 1.14.11.18 | PHYH | 8954107
RE3072X | 3(S)-2-Hydroxyphytanoyl Coenzyme A <-> 2(S)-pristanal + formyl-CoA | peroxisome | 1.2.1.3 | HACL1 | 10468558
RE3110R | (6Z,9Z,12Z,15Z)-octadecatetraenoyl-CoA + H+ + malonyl-CoA -> CO2 + CoA + 3-keto-eicosa-8,11,14,17-all-cis-tetraenoyl-CoA | endoplasmic reticulum | 3.3.2.9 | ELOVL5 or ELOVL1 or ELOVL6 | 10970790
RE3112R | H+ + NADPH + 3-keto-eicosa-8,11,14,17-all-cis-tetraenoyl-CoA <-> NADP+ + 3(S)-hydroxy-all-cis-8,11,14,17-eicosatetraenoyl-CoA | endoplasmic reticulum | 3.1.3.59 | ELOVL1 | 10970790
RE3113R | 3(S)-hydroxy-all-cis-8,11,14,17-eicosatetraenoyl-CoA <-> H2O + eicosa-(2E,8Z,11Z,14Z,17Z)-pentaenoyl-CoA | endoplasmic reticulum | - | ELOVL1 | 10970790
RE3106R | H+ + NADPH + eicosa-(2E,8Z,11Z,14Z,17Z)-pentaenoyl-CoA <-> (8Z,11Z,14Z,17Z)-eicosatetraenoyl-CoA + NADP+ | endoplasmic reticulum | - | ELOVL1 | 10970790
RE3170R | (8Z,11Z,14Z,17Z)-eicosatetraenoyl-CoA + H+ + malonyl-CoA -> CO2 + CoA + 3-oxo-docosa-10,13,16,19-all-cis-tetraenoyl-CoA | endoplasmic reticulum | - | ELOVL5 or ELOVL1 or ELOVL6 | 10970790
RE3171R | H+ + NADPH + 3-oxo-docosa-10,13,16,19-all-cis-tetraenoyl-CoA <-> NADP+ + 3(S)-hydroxy-docosa-10,13,16,19-all-cis-tetraenoyl-CoA | endoplasmic reticulum | 6.2.1.3 | ELOVL1 | 10970790
RE3172R | 3(S)-hydroxy-docosa-10,13,16,19-all-cis-tetraenoyl-CoA <-> H2O + trans,cis,cis,cis,cis-2,10,13,16,19-docosapentaenoyl-CoA | endoplasmic reticulum | - | ELOVL1 | 10970790
RE3169R | H+ + NADPH + trans,cis,cis,cis,cis-2,10,13,16,19-docosapentaenoyl-CoA <-> 10,13,16,19-docosatetraenoyl-CoA + NADP+ | endoplasmic reticulum | 1.1.1.35 | ELOVL1 | 10970790
RE3174R | 10,13,16,19-docosatetraenoyl-CoA + H+ + malonyl-CoA -> CO2 + CoA + 3-oxo-tetracosa-12,15,18,21-all-cis-tetraenoyl-CoA | endoplasmic reticulum | - | ELOVL5 or ELOVL1 or ELOVL6 | 10970790
RE3175R | H+ + NADPH + 3-oxo-tetracosa-12,15,18,21-all-cis-tetraenoyl-CoA <-> NADP+ + 3(S)-hydroxy-tetracosa-12,15,18,21-all-cis-tetraenoyl-CoA | endoplasmic reticulum | - | ELOVL1 | 10970790
RE3176R: RE3176 | 3(S)-hydroxy-tetracosa-12,15,18,21-all-cis-tetraenoyl-CoA <-> H2O + trans,cis,cis,cis,cis-2,12,15,18,21-tetracosapentaenoyl-CoA | endoplasmic reticulum | - | ELOVL1 | 10970790
RE3173R: RE3173 | H+ + NADPH + trans,cis,cis,cis,cis-2,12,15,18,21-tetracosapentaenoyl-CoA <-> 12,15,18,21-tetracosatetraenoyl-CoA + NADP+ | endoplasmic reticulum | - | ELOVL1 | 10970790
RE3120R | (5Z,8Z,11Z,14Z,17Z)-eicosapentaenoyl-CoA + H+ + malonyl-CoA -> CO2 + CoA + 3-oxo-docosa-7,10,13,16,19-all-cis-pentaenoyl-CoA | endoplasmic reticulum | 1.2.1.48 | ELOVL5 or ELOVL1 or ELOVL6 | 10970790
RE3121R | H+ + NADPH + 3-oxo-docosa-7,10,13,16,19-all-cis-pentaenoyl-CoA <-> NADP+ + 3(S)-hydroxy-docosa-7,10,13,16,19-all-cis-pentaenoyl-CoA | endoplasmic reticulum | 6.2.1.24 | ELOVL1 | 10970790
RE3122R | 3(S)-hydroxy-docosa-7,10,13,16,19-all-cis-pentaenoyl-CoA <-> H2O + 2-trans-7,10,13,16,19-all-cis-docosahexaenoyl-CoA | endoplasmic reticulum | 1.2.1.48 | ELOVL1 | 10970790
RE3119R | H+ + NADPH + 2-trans-7,10,13,16,19-all-cis-docosahexaenoyl-CoA <-> (7Z,10Z,13Z,16Z,19Z)-docosapentaenoyl-CoA + NADP+ | endoplasmic reticulum | 1.14.11.18 | ELOVL1 | 10970790
RE3147R | (4Z,7Z,10Z,13Z,16Z,19Z)-docosahexaenoyl-CoA + 3 H+ + NADPH <-> (7Z,10Z,13Z,16Z)-docosatetraenoyl-CoA + NADP+ | endoplasmic reticulum | - | ELOVL1 | 10970790
RE3148C | (7Z,10Z,13Z,16Z)-docosatetraenoyl-CoA + malonyl-CoA -> 3-oxo-tetracosa-9,12,15,18,21-all-cis-pentaenoyl-CoA + CO2 + CoA + H+ | cytosol | - | ELOVL5 or ELOVL6 | 10970790
RE3161R | H+ + linoleoyl-CoA + malonyl-CoA -> CO2 + CoA + 3-oxoeicosa-cis,cis-11,14-dienoyl-CoA | endoplasmic reticulum | - | ELOVL5 or ELOVL1 or ELOVL6 | 10970790
RE3162R | H+ + NADPH + 3-oxoeicosa-cis,cis-11,14-dienoyl-CoA <-> NADP+ + (3S)-hydroxy-eicosa-cis,cis-11,14-dienoyl-CoA | endoplasmic reticulum | - | ELOVL1 | 10970790
RE3163R | (3S)-hydroxy-eicosa-cis,cis-11,14-dienoyl-CoA <-> H2O + trans,cis,cis-2,11,14-eicosatrienoyl-CoA | endoplasmic reticulum | - | ELOVL1 | 10970790
RE3164R | H+ + NADPH + trans,cis,cis-2,11,14-eicosatrienoyl-CoA <-> (11Z,14Z)-eicosadienoyl-CoA + NADP+ | endoplasmic reticulum | - | ELOVL1 | 10970790
RE3165R | dihomo-gamma-linolenoyl-CoA + H+ + malonyl-CoA -> CO2 + CoA + 3-oxo-docosa-cis,cis,cis-10,13,16-trienoyl-CoA | endoplasmic reticulum | - | ELOVL5 or ELOVL1 or ELOVL6 | 10970790
RE3166R | H+ + NADPH + 3-oxo-docosa-cis,cis,cis-10,13,16-trienoyl-CoA <-> NADP+ + 3(S)-hydroxy-10,13,16-all-cis-docosatrienoyl-CoA | endoplasmic reticulum | 6.2.1.3 | ELOVL1 | 10970790
RE3167R | 3(S)-hydroxy-10,13,16-all-cis-docosatrienoyl-CoA <-> H2O + trans,cis,cis,cis-2,10,13,16-docosatetraenoyl-CoA | endoplasmic reticulum | 1.3.1.70 | ELOVL1 | 10970790
RE3168R | H+ + NADPH + trans,cis,cis,cis-2,10,13,16-docosatetraenoyl-CoA <-> 10,13,16-docosatrienoyl-CoA + NADP+ | endoplasmic reticulum | 2.3.1.16 | ELOVL1 | 10970790
2MB2COAc: Transport of 2-Methylcrotonoyl Coenzyme A into Cytosol | tiglyl-CoA [mitochondria] <-> tiglyl-CoA [cytosol] | several | - | DBI | 20511713, 11859412, 16908521, 8001684
C51CPT1: Production of Tiglylcarnitine | L-carnitine + tiglyl-CoA <-> CoA + Tiglyl Carnitine | cytosol | - | CPT1A or CPT1C or CPT1B | 8930414, 14518824
3HBCOARc: Transport of (R)-3-Hydroxybutanoyl Coenzyme A into Cytosol | (R)-3-hydroxybutanoyl-CoA [mitochondria] <-> (R)-3-hydroxybutanoyl-CoA [cytosol] | several | - | DBI | 20511713, 11859412, 16908521, 8001684
C4OHc: Production of 3-Hydroxybytyryl Carnitinec | L-carnitine + (R)-3-hydroxybutanoyl-CoA <-> CoA + 3-Hydroxy Butyryl Carnitine | cytosol | - | CPT1A or CPT1C or CPT1B | 17442642
C100CPT1: Production of Decanoylcarnitine | decanoyl-CoA + L-carnitine <-> CoA + Decanoyl Carnitine | cytosol | - | CPT1A or CPT1C or CPT1B | 18767270, 18075239
C10DCc: Production of Sebacoylcarnitine | L-carnitine + Sebacoyl Coenzyme A <-> CoA + Sebacoyl Carnitine | cytosol | - | CPT1A or CPT1C or CPT1B | 20173117
C10DCCACT: Transport of Sebacoyl Carnitine into Cytosol | Sebacoyl Carnitine [peroxisome] <-> Sebacoyl Carnitine [cytosol] | several | - | SLC25A20 | -
C120CPT1: Production of Dodecanoylcarnitine | lauroyl-CoA + L-carnitine <-> CoA + Lauroyl Carnitine | cytosol | - | CPT1A or CPT1C or CPT1B | 12828998, 9498103, 3955080
C140CPT1: Production of Myristoylcarnitine | L-carnitine + myristoyl-CoA <-> CoA + tetradecanoylcarnitine | cytosol | - | CPT1A or CPT1C or CPT1B | 19137688, 15653102, 12403251
C142CPT1: Production of Tetradecadienoylcarnitine | L-carnitine + Tetradecadienoyl Coenzyme A <-> CoA + Tetradecadienoyl Carnitine | cytosol | - | CPT1A or CPT1C or CPT1B | 11433098
C60CPT1: Production of Hexanoylcarnitine | hexanoyl-CoA + L-carnitine <-> CoA + Hexanoyl Carnitine | cytosol | - | CPT1A or CPT1C or CPT1B | 8214594, 8496747, 8491807
C6DCc: Production of Adipoylcarnitine | L-carnitine + Adipoyl Coenzyme A <-> CoA + Adipoyl Carnitine | cytosol | - | CPT1A or CPT1C or CPT1B | -
C6DCCACT: Transport of Adipoyl Carnitine into Cytosol | Adipoyl Carnitine [peroxisome] <-> Adipoyl Carnitine [cytosol] | several | - | SLC25A20 | -
C8DCc: Production of Suberylcarnitine | L-carnitine + Suberyl Coenzyme A <-> CoA + Suberyl Carnitine | cytosol | - | CPT1A or CPT1C or CPT1B | -
SUBERCACT: Transport of Suberyl Carnitine into Cytosol | Suberyl Carnitine [peroxisome] <-> Suberyl Carnitine [cytosol] | several | - | SLC25A20 | -
DOCO13EFATP: Absorption Or Uptake of 13-Docosenoic Acid into Cells | ATP [cytosol] + cis-erucic acid [extracellular] + CoA [cytosol] -> AMP [cytosol] + PPi [cytosol] + 13-Docosenoyl Coenzyme A [cytosol] | several | - | SLC27A5 or SLC27A1 or SLC27A3 or SLC27A4 | 16868315, 17901542, 17495600
FAOXC101C8x: Fatty Acid Beta Oxidation (C10:1->C8:0), Peroxisomal | (2E)-decenoyl-CoA + CoA + H2O + NAD+ -> acetyl-CoA + H+ + NADH + octanoyl-CoA | peroxisome | - | ACAA1 and EHHADH and HSD17B4 | 20558530
FAOXC121C10x: Fatty Acid Beta Xoidation (C12:1->C10), Peroxisomal | (2E)-dodecenoyl-CoA + CoA + H2O + NAD+ -> acetyl-CoA + decanoyl-CoA + H+ + NADH | peroxisome | - | ACAA1 and EHHADH and HSD17B4 | 10709653, 11296696, 11330072, 16766224
FAOXC12DCc: Formation of Dodecanedioyl Carnitine | L-carnitine + Dodecanedioyl Coenzyme A <-> CoA + Dodecanedioyl Carnitine | cytosol | - | CPT1A or CPT1C or CPT1B | -
FAOXC12DCTc: Transport of Dodecanedioyl Carnitine into Cytosol | Dodecanedioyl Carnitine [peroxisome] <-> Dodecanedioyl Carnitine [cytosol] | several | - | SLC25A20 | -
FAOXC15BRC13BRx: Fatty Acid Beta Oxidation (C15Br->C13Br), Peroxisomal | CoA + H2O + NAD+ + O2 + Pristanoyl Coenzyme A -> 4,8,12-trimethyltridecanoyl-CoA + H+ + H2O2 + NADH + propanoyl-CoA | peroxisome | - | ACAA1 and ACOX3 and EHHADH and HSD17B4 | 11591435
FAOXC13BRC11BRx: Fatty Acid Beta Oxidation (C13Br->C11Br), Peroxisomal | 4,8,12-trimethyltridecanoyl-CoA + CoA + H2O + NAD+ + O2 -> acetyl-CoA + H+ + H2O2 + NADH + 2,6,10-Trimethyl Undecanoyl Coenzyme A | peroxisome | - | ACAA1 and ACOX3 and EHHADH and HSD17B4 | 11591435
FAOXC11BRC9BRx: Fatty Acid Beta Oxidation (C11Br->C9Br), Peroxisomal | CoA + H2O + NAD+ + O2 + 2,6,10-Trimethyl Undecanoyl Coenzyme A -> H+ + H2O2 + NADH + propanoyl-CoA + 4,8-Dimethylnonanoyl Coenzyme A | peroxisome | - | ACAA1 and ACOX3 and EHHADH and HSD17B4 | 11591435
FAOXC15NADPx: Fatty Acid Alpha Oxidation (2-Hydroxyphytanoyl Coenzyme A) (NADP), Peroxisomal | 2-hydroxyphytanoyl-CoA + H2O + NADP+ -> formyl-CoA + 2 H+ + NADPH + pristanic acid | peroxisome | - | ALDH3A2 and HACL1 | 11356164, 8144536
FAOXC15NADx: Fatty Acid Alpha Oxidation (2-Hydroxyphytanoyl Coenzyme A) (NAD), Peroxisomal | 2-hydroxyphytanoyl-CoA + H2O + NAD+ -> formyl-CoA + 2 H+ + NADH + pristanic acid | peroxisome | - | ALDH3A2 and HACL1 | 11591435
FAOXC17C15m: Fatty Acid Beta Oxidation (C17->C15), Mitochondrial | CoA + FAD + H2O + heptadecanoyl-CoA + NAD+ -> acetyl-CoA + FADH2 + H+ + NADH + pentadecanoyl-CoA | mitochondria | - | ACADVL and HADHA and HADHB | -
FAOXC150m: Beta Oxidation of Long Chain Fatty Acid (Odd Chain) | 6 CoA + 6 FAD + 6 H2O + 6 NAD+ + pentadecanoyl-CoA -> 6 acetyl-CoA + 6 FADH2 + 6 H+ + 6 NADH + propanoyl-CoA | mitochondria | 1.3.99.3 | ACADM or ACADS | 2565344
FAOXC15C13m: Fatty Acid Beta Oxidation (C15->C13), Mitochondrial | CoA + FAD + H2O + NAD+ + pentadecanoyl-CoA -> acetyl-CoA + FADH2 + H+ + NADH + Tridecanoyl Coenzyme A | mitochondria | - | ACADVL and HADHA and HADHB | -
FAOXC13C11m: Fatty Acid Beta Oxidation (C13->C11), Mitochondrial | CoA + FAD + H2O + NAD+ + Tridecanoyl Coenzyme A -> acetyl-CoA + FADH2 + H+ + NADH + Undecanoyl Coenzyme A | mitochondria | - | ACADVL and HADHA and HADHB | -
FAOXC11C9m: Fatty Acid Beta Oxidation (C11->C9), Mitochondrial | CoA + FAD + H2O + NAD+ + Undecanoyl Coenzyme A -> acetyl-CoA + FADH2 + H+ + NADH + Nonanoyl Coenzyme A | mitochondria | - | ACADM and ECHS1 and HADH and ACAA2 | -
FAOXC9C7m: Fatty Acid Beta Oxidation (C9->C7), Mitochondrial | CoA + FAD + H2O + NAD+ + Nonanoyl Coenzyme A -> acetyl-CoA + FADH2 + H+ + NADH + Heptanoyl Coenzyme A | mitochondria | - | ACADM and ECHS1 and HADH and ACAA2 | -
FAOXC7C5m: Fatty Acid Beta Oxidation (C7->C5), Mitochondrial | CoA + FAD + H2O + NAD+ + Heptanoyl Coenzyme A -> acetyl-CoA + FADH2 + H+ + NADH + Pentanoyl Coenzyme A | mitochondria | - | ACADM and ECHS1 and HADH and ACAA2 | -
FAOXC5C3x: Fatty Acid Beta Oxidation (C5->C3), Mitochondrial | CoA + FAD + H2O + NAD+ + Pentanoyl Coenzyme A -> acetyl-CoA + FADH2 + H+ + NADH + propanoyl-CoA | mitochondria | - | ACADS and ECHS1 and HADH and ACAA2 | -
FAOXC182C162m: Fatty Acid Beta Oxidation (C18:2->C16:2), Mitochondrial | CoA + FAD + H2O + linoleoyl-CoA + NAD+ -> acetyl-CoA + FADH2 + H+ + NADH + 7,10-Hexadecadienoyl Coenzyme A | mitochondria | - | ACADVL and HADHA and HADHB | -
FAOXC162C142m: Fatty Acid Beta Oxidation (C16:2->C14:2), Mitochondrial | CoA + FAD + H2O + NAD+ + 7,10-Hexadecadienoyl Coenzyme A -> acetyl-CoA + FADH2 + H+ + NADH + 5,8-Tetradecadienoyl Coenzyme A | mitochondria | - | ACADVL and HADHA and HADHB | 20195903, 20490924
FAOXC182C182OHm: Fatty Acid Beta Oxidation (C18:2->C18:2Oh), Mitochondrial | FAD + H2O + linoleoyl-CoA -> FADH2 + 3-Hydroxyoctadecadienoyl Coenzyme A | mitochondria | - | ACADVL and HADHA | 9510849
OCTDEC2ACBP: Transport of 3-Hydroxyoctadecadienoyl Coenzyme A from Mitochondria into Cytosol | 3-Hydroxyoctadecadienoyl Coenzyme A [mitochondria] <-> 3-Hydroxyoctadecadienoyl Coenzyme A [cytosol] | several | - | DBI | 20511713, 11859412, 16908521, 8001684
C182OHc: Production of 3-Hydroxyoctadecadienoylcarnitine | L-carnitine + 3-Hydroxyoctadecadienoyl Coenzyme A <-> CoA + 3-Hydroxyoctadecadienoylcarnitine | cytosol | - | CPT1A or CPT1C or CPT1B | -
FAOXC225C226m: Fatty Acid Beta Oxidation (C22:5->C22:6), Mitochondrial | (4Z,7Z,10Z,13Z,16Z)-docosapentaenoyl-CoA + FAD -> FADH2 + 2,4,7,10,13,16-Docosahexenoyl Coenzyme A | mitochondria | - | ACADVL | -
FAOXC226C225m: Fatty Acid Beta Oxidation (C22:6->C22:5), Mitochondrial | H+ + NADPH + 2,4,7,10,13,16-Docosahexenoyl Coenzyme A -> NADP+ + 3,7,10,13,16-Docosapentenoyl Coenzyme A | mitochondria | - | DECR1 | 7818482
FAOXC225m: Isomerization (C22:5), Mitochondrial | 3,7,10,13,16-Docosapentenoyl Coenzyme A -> 2,7,10,13,16-Docosapentenoyl Coenzyme A | mitochondria | - | ECI1 | -
FAOXC225C204m: Fatty Acid Beta Oxidation (C22:5->C20:4), Mitochondrial | CoA + H2O + NAD+ + 2,7,10,13,16-Docosapentenoyl Coenzyme A -> acetyl-CoA + H+ + NADH + 5,8,11,14-Eicosatetraenoyl Coenzyme A | mitochondria | - | HADHA and HADHB | 20195903, 20490924
FAOXC204C184m: Fatty Acid Beta Oxidation (C20:4->C18:4), Mitochondrial | CoA + FAD + H2O + NAD+ + 5,8,11,14-Eicosatetraenoyl Coenzyme A -> acetyl-CoA + FADH2 + H+ + NADH + 3,6,9,12-Octadecatetraenoyl Coenzyme A | mitochondria | - | ACADVL and HADHA and HADHB | 20195903, 20490924
FAOXC184m: Isomerization of (C18:4), Mitochondrial | 3,6,9,12-Octadecatetraenoyl Coenzyme A -> 2,6,9,12-Octadecatetraenoyl Coenzyme A | mitochondria | - | ECI1 | -
FAOXC184C163m: Fatty Acid Beta Oxidation (C18:4->C16:3), Mitochondrial | CoA + H2O + NAD+ + 2,6,9,12-Octadecatetraenoyl Coenzyme A -> acetyl-CoA + H+ + NADH + 4,7,10-Hexadecatrienoyl Coenzyme A | mitochondria | - | HADHA and HADHB | 20195903, 20490924
FAOXC226C227m: Fatty Acid Beta Oxidation (C22:6->C22:7), Mitochondrial | (4Z,7Z,10Z,13Z,16Z,19Z)-docosahexaenoyl-CoA + FAD -> FADH2 + 2,4,7,10,13,16,19-Docosaheptenoyl Coenzyme A | mitochondria | - | ACADVL | -
FAOXC227C226m: Fatty Acid Beta Oxidation (C22:7->C22:6), Mitochondrial | H+ + NADPH + 2,4,7,10,13,16,19-Docosaheptenoyl Coenzyme A -> NADP+ + 3,7,10,13,16,19-Docosahexenoyl Coenzyme A | mitochondria | - | DECR1 | 7818482
FAOXC226m: Isomerization (C22:6), Mitochondrial | 3,7,10,13,16,19-Docosahexenoyl Coenzyme A -> 2,7,10,13,16,19-Docosahexenoyl Coenzyme A | mitochondria | - | ECI1 | -
FAOXC226C205m: Fatty Acid Beta Oxidation (C22:6->C20:5), Mitochondrial | CoA + H2O + NAD+ + 2,7,10,13,16,19-Docosahexenoyl Coenzyme A -> acetyl-CoA + H+ + NADH + 5,8,11,14,17-Eicosapentenoyl Coenzyme A | mitochondria | - | ACADVL and HADHA and HADHB | 20195903, 20490924
FAOXC205C185m: Fatty Acid Beta Oxidation (C20:5->C18:5), Mitochondrial | CoA + FAD + H2O + NAD+ + 5,8,11,14,17-Eicosapentenoyl Coenzyme A -> acetyl-CoA + FADH2 + H+ + NADH + 3,6,9,12,15-Octadecapentenoyl Coenzyme A | mitochondria | - | ACADVL and HADHA and HADHB | 20195903, 20490924
FAOXC185m: Isomerization (C18:5), Mitochondrial | 3,6,9,12,15-Octadecapentenoyl Coenzyme A -> 2,6,9,12,15-Octadecapentenoyl Coenzyme A | mitochondria | - | ECI1 | -
FAOXC185C164m: Fatty Acid Beta Oxidation (C18:5->C16:4), Mitochondrial | CoA + H2O + NAD+ + 2,6,9,12,15-Octadecapentenoyl Coenzyme A -> acetyl-CoA + H+ + NADH + 4,7,10,13-Hexadecatetraenoyl Coenzyme A | mitochondria | - | ACADVL and HADHA and HADHB | 20195903, 20490924
5EIPENCm: Hydrolysis of 5, 8, 11, 14, 17-Eicosapentenoylcoa to 5, 8, 11, 14, 17-Eicosapentenoic Acid | H2O + 5,8,11,14,17-Eicosapentenoyl Coenzyme A -> CoA + H+ + 5,8,11,14,17-Eicosapentenoic Acid | mitochondria | 3.1.2.2 | ACOT7 or ACOT8 or ACOT13 or ACOT2 | 11755680
FAOXC22OHC22r: Fatty Acid Omega Oxidation (C22->W-Ohc22), Endoplasmatic Reticulum | behenic acid + NADPH + O2 -> H2O + NADP+ + W-Hydroxydocosanoicacid | endoplasmic reticulum | - | CYP4F2 and CYP4F3 | 15716582, 19783438
OMHDOCOSACTD: Transport of W-Hydroxydocosanoic Acid by Diffusion | W-Hydroxydocosanoicacid [endoplasmic reticulum] <-> W-Hydroxydocosanoicacid [cytosol] | several | - | - | 10331655, 11478366
FAOXOHC22C22DCc: Fatty Acid Omega Oxidation (W-Ohc22->C22Dc) | H2O + 2 NAD+ + W-Hydroxydocosanoicacid -> 2 H+ + 2 NADH + Docosanedioicacid | cytosol | - | ALDH3A2 and ADH5 | 15716582
FAOXC241C221x: Fatty Acid Beta Oxidation (C24:1->C22:1), Peroxisomal | (15Z)-tetracosenoyl-CoA + CoA + H2O + NAD+ + O2 -> acetyl-CoA + H+ + H2O2 + NADH + 13-Docosenoyl Coenzyme A | peroxisome | - | ACAA1 and EHHADH and HSD17B4 and ACOX1 | 20626744
FAOXC221C201x: Fatty Acid Beta Oxidation (C22:1->C20:1), Peroxisomal | CoA + H2O + NAD+ + O2 + 13-Docosenoyl Coenzyme A -> acetyl-CoA + H+ + H2O2 + NADH + 11-Eicosenoyl Coenzyme A | peroxisome | - | ACAA1 and EHHADH and HSD17B4 and ACOX1 | 20626744
FAOXC201C181x: Fatty Acid Beta Xoidation (C20:1->C18:1), Peroxisomal | CoA + H2O + NAD+ + O2 + 11-Eicosenoyl Coenzyme A -> acetyl-CoA + H+ + H2O2 + NADH + 9-Octadecenoyl Coenzyme A | peroxisome | - | ACAA1 and EHHADH and HSD17B4 and ACOX1 | 20626744, 3821403
FAOXC181C161x: Fatty Acid Beta Xoidation (C18:1->C16:1), Peroxisomal | CoA + H2O + NAD+ + O2 + 9-Octadecenoyl Coenzyme A -> acetyl-CoA + H+ + H2O2 + NADH + 7-Hexadecenoyl Coenzyme A | peroxisome | - | ACAA1 and EHHADH and HSD17B4 and ACOX1 | 10709653, 11296696, 11330072, 16766224, 3821403
FAOXC161C141x: Fatty Acid Beta Xoidation (C16:1->C14:1), Peroxisomal | CoA + H2O + NAD+ + O2 + 7-Hexadecenoyl Coenzyme A -> acetyl-CoA + H+ + H2O2 + NADH + 5-Tetradecenoyl Coenzyme A | peroxisome | - | ACAA1 and EHHADH and HSD17B4 and ACOX1 | 10709653, 11296696, 11330072, 16766224
FAOXC141C121x: Fatty Acid Beta Xoidation (C14:1->C12:1), Peroxisomal | CoA + H2O + NAD+ + O2 + 5-Tetradecenoyl Coenzyme A -> (3Z)-dodecenoyl-CoA + acetyl-CoA + H+ + H2O2 + NADH | peroxisome | - | ACAA1 and EHHADH and HSD17B4 and ACOX1 | 10709653, 11296696, 11330072, 16766224
FAOXC3DC: Malonylcoa->Malonylcarnitine | L-carnitine + malonyl-CoA <-> CoA + Malonyl Carnitine | cytosol | - | CPT1A or CPT1C or CPT1B | 12651823, 18192268
FAOXC4C4DCc: Succ->C4Dcc | L-carnitine + succinyl-CoA <-> CoA + Succinyl Carnitine | cytosol | - | CPT1A or CPT1C or CPT1B | 15060085
C4DCCACT: Transport of Succinyl Carnitine into Cytosol | Succinyl Carnitine [peroxisome] <-> Succinyl Carnitine [cytosol] | several | - | SLC25A20 | -
FAOXOHC16C16DCc: Fatty Acid Omega Oxidation (W-Ohc16->C16Dc) | 16-hydroxyhexadecanoic acid + H2O + 2 NAD+ -> 3 H+ + 2 NADH + Hexadecanediocacid | cytosol | - | ALDH3A2 and ADH5 | 15060085
HEXDIACtr: Transport of Hexadecanedioc Acid by Diffusion | Hexadecanediocacid [cytosol] <-> Hexadecanediocacid [endoplasmic reticulum] | several | - | - | 10331655, 11478366
FAOXC16DCr: Fatty Acid Activation (C16Dc), Endoplasmatic Reticulum | ATP + CoA + Hexadecanediocacid -> AMP + PPi + Hexadecanedioyl Coenzyme A | endoplasmic reticulum | - | ACSL5 | 15060085
HEXDICOAACBP: Transport of Hexadecanedioyl Coa | Hexadecanedioyl Coenzyme A [endoplasmic reticulum] <-> Hexadecanedioyl Coenzyme A [cytosol] | several | - | DBI | 20511713, 11859412, 16908521, 8001684
C16DCc: Production of Hexadecanedioylcarnitine | L-carnitine + Hexadecanedioyl Coenzyme A <-> CoA + Hexadecanedioic Acid Mono-L-Carnitine Ester | cytosol | - | CPT1A or CPT1C or CPT1B | 20173117
HEXDICOAACBPx: Transport of Hexadecanedioyl Coa | Hexadecanedioyl Coenzyme A [endoplasmic reticulum] -> Hexadecanedioyl Coenzyme A [peroxisome] | several | - | DBI | 20511713, 11859412, 16908521, 8001684
FAOXC16DCC14DCx: Fatty Acid Beta Oxidation (C16Dc->C14Dc), Peroxisomal | CoA + H2O + NAD+ + O2 + Hexadecanedioyl Coenzyme A -> acetyl-CoA + H+ + H2O2 + NADH + Tetradecanedioyl Coenzyme A | peroxisome | - | ACAA1 and EHHADH and HSD17B4 and ACOX1 | 15060085, 9827430
FAOXC14DCC12DCx: Fatty Acid Beta Oxidation (C14Dc->C12Dc), Peroxisomal | CoA + H2O + NAD+ + O2 + Tetradecanedioyl Coenzyme A -> acetyl-CoA + H+ + H2O2 + NADH + Dodecanedioyl Coenzyme A | peroxisome | - | ACAA1 and EHHADH and HSD17B4 and ACOX1 | 15060085, 9827430, 12651823
C12DCACOT: Thioesterification of Dodecanedioyl Coenzyme A for Release into Cytosol | H2O + Dodecanedioyl Coenzyme A -> CoA + H+ + Dodecanedioic Acid | peroxisome | - | ACOT8 | 15007068, 18538142
FAOXC12DCC10DCx: Fatty Acid Beta Oxidation (C12Dc->C10Dc), Peroxisomal | CoA + H2O + NAD+ + O2 + Dodecanedioyl Coenzyme A -> acetyl-CoA + H+ + H2O2 + NADH + Sebacoyl Coenzyme A | peroxisome | - | ACAA1 and EHHADH and HSD17B4 and ACOX1 | 15060085, 9827430
FAOXC10DCC8DCx: Fatty Acid Beta Oxidation (C10Dc->C8Dc) | CoA + H2O + NAD+ + O2 + Sebacoyl Coenzyme A -> acetyl-CoA + H+ + H2O2 + NADH + Suberyl Coenzyme A | peroxisome | - | ACAA1 and EHHADH and HSD17B4 and ACOX1 | 15060085, 9827430
FAOXC8DCC6DCx: Fatty Acid Beta Oxidation (C8Dc->C6Dc), Peroxisomal | CoA + H2O + NAD+ + O2 + Suberyl Coenzyme A -> acetyl-CoA + H+ + H2O2 + NADH + Adipoyl Coenzyme A | peroxisome | - | ACAA1 and EHHADH and HSD17B4 and ACOX1 | 15060085, 9827430
ADPCOACROT: Production of Adipoyl Carnitine | L-carnitine + Adipoyl Coenzyme A <-> CoA + Adipoyl Carnitine | peroxisome | - | CROT | 15060085, 20560540
ADPCOAPTE: Thioesterification of Adipoyl Coenzyme A for Release into Cytosol | H2O + Adipoyl Coenzyme A -> CoA + H+ + Adipic Acid | peroxisome | - | ACOT8 | 15007068, 18538142
FAOXC6DCC4DCx: Fatty Acid Beta Oxidation (C6Dc->C4Dc), Peroxisomal | CoA + H2O + NAD+ + O2 + Adipoyl Coenzyme A -> acetyl-CoA + H+ + H2O2 + NADH + succinyl-CoA | peroxisome | - | ACAA1 and EHHADH and HSD17B4 and ACOX1 | 15060085, 9827430
SUCCCROT: Production of Succinyl Carnitine | L-carnitine + succinyl-CoA <-> CoA + Succinyl Carnitine | peroxisome | - | CROT | 15060085, 20560540
SUCCOAPET: Thioesterification of Succinyl Coenzyme A for Release into Cytosol | H2O + succinyl-CoA -> CoA + H+ + succinate | peroxisome | 3.1.2.3 | ACOT8 or ACOT4 | 15007068, 18538142
3HADICOAx: Formation of 3-Hydroxy-Adipoyl Coa | H2O + O2 + Adipoyl Coenzyme A -> H2O2 + 3-Hydroxy-Adipoyl Coenzyme A | peroxisome | 1.3.3.6, 4.2.1.17 | (EHHADH and ACOX1) or (ECH1 and ACOX1) | 2739576
SBCOAACOTx: Thioesterification of Suberyl Coenzyme A for Release into Cytosol | H2O + Suberyl Coenzyme A -> CoA + H+ + Suberic Acid | peroxisome | - | ACOT8 | 15007068, 18538142
SUBERCROT: Production of Suberyl Carnitine | L-carnitine + Suberyl Coenzyme A <-> CoA + Suberyl Carnitine | peroxisome | - | CROT | 15060085, 20560540
3OHSUBCOAx: Formation of 3-Hydoxy-Suberyl Coa | H2O + O2 + Suberyl Coenzyme A -> H2O2 + 3-Hydoxy-Suberyl Coenzyme A | peroxisome | 1.3.3.6, 4.2.1.17 | (EHHADH and ACOX1) or (ECH1 and ACOX1) | -
SEBCOACROT: Production of Sebacoyl Carnitine | L-carnitine + Sebacoyl Coenzyme A <-> CoA + Sebacoyl Carnitine | peroxisome | - | CROT | 15060085, 20560540
SEBCOAPET: Thioesterification of Sebacoylcoa for Release into Cytosol | H2O + Sebacoyl Coenzyme A -> CoA + H+ + Sebacicacid | peroxisome | - | ACOT8 | 15007068, 18538142
3OHSEBCOAx: Formation of 3-Hydroxy-Sebacoyl Coa | H2O + O2 + Sebacoyl Coenzyme A -> H2O2 + 3-Hydroxy-Sebacoyl Coenzyme A | peroxisome | 1.3.3.6, 4.2.1.17 | (EHHADH and ACOX1) or (ECH1 and ACOX1) | 8295400, 14708889, 1444166
FAOXC12DCx: Production of Dodecanedioyl Carnitine | L-carnitine + Dodecanedioyl Coenzyme A <-> CoA + Dodecanedioyl Carnitine | peroxisome | - | CROT | 15060085, 20560540
FAOXTC182TC162m: Fatty Acid Beta Oxidation Trans (C18:2->C16:2), Mitochondrial | (6Z,9Z)-octadecadienoyl-CoA + CoA + FAD + H2O + NAD+ -> acetyl-CoA + FADH2 + H+ + NADH + Trans7,10-Hexadecadienoyl Coenzyme A | mitochondria | - | ACADVL and HADHA and HADHB | 20195903, 20490924
FAOXC162C162OHm: Fatty Acid Beta Oxidation (C16:2->C16:2Oh), Mitochondrial | FAD + H2O + Trans7,10-Hexadecadienoyl Coenzyme A -> FADH2 + 3-Hydroxy Trans7,10-Hexadecadienoyl Coenzyme A | mitochondria | - | ACADVL and HADHA | 21281499
C162ACBP: Transport of 3-Hydroxy Trans7, 10-Hexadecadienoylcoa from Mitochondria into Cytosol | 3-Hydroxy Trans7,10-Hexadecadienoyl Coenzyme A [mitochondria] <-> 3-Hydroxy Trans7,10-Hexadecadienoyl Coenzyme A [cytosol] | several | - | DBI | 20511713, 11859412, 16908521, 8001684
C162OHc: Production of 3-Hydroxy Hexadecadienoyl Carnitine | L-carnitine + 3-Hydroxy Trans7,10-Hexadecadienoyl Coenzyme A <-> CoA + 3-Hydroxy Trans7,10-Hexadecadienoyl Carnitine | cytosol | - | CPT1A or CPT1C or CPT1B | 21281499
FAOXTC162TC142m: Fatty Acid Beta Oxidation Trans (C16:2->C14:2), Mitochondrial | CoA + FAD + H2O + NAD+ + Trans7,10-Hexadecadienoyl Coenzyme A -> acetyl-CoA + FADH2 + H+ + NADH + Trans5,8Tetradecadienoyl Coenzyme A | mitochondria | - | ACADVL and HADHA and HADHB | 20195903, 20490924
FAOXC142C142OHm: Fatty Acid Beta Oxidation (C14:2->C14:2Oh), Mitochondrial | FAD + H2O + Trans5,8Tetradecadienoyl Coenzyme A -> FADH2 + 3-Hydroxy Trans5,8Tetradecadienoyl Coenzyme A | mitochondria | - | ACADVL and HADHA | 21281499
C142ACBP: Transport of 3-Hydroxytetradeca Dienoyl Coenzyme A from Mitochondria into Cytosol | 3-Hydroxy Trans5,8Tetradecadienoyl Coenzyme A [mitochondria] <-> 3-Hydroxy Trans5,8Tetradecadienoyl Coenzyme A [cytosol] | several | - | DBI | 20511713, 11859412, 16908521, 8001684
C142OHc: Production of 3-Hydroxytetradeca Dienoyl Carnitine | L-carnitine + 3-Hydroxy Trans5,8Tetradecadienoyl Coenzyme A <-> CoA + 3-Hydroxy Trans5,8Tetradecadienoyl Carnitine | cytosol | - | CPT1A or CPT1C or CPT1B | 21281499
FAOXTC142TC122m: Fatty Acid Beta Oxidation Trans (C14:2->C12:2), Mitochondrial | CoA + FAD + H2O + NAD+ + Trans5,8Tetradecadienoyl Coenzyme A -> acetyl-CoA + FADH2 + H+ + NADH + Trans3,6Dodecadienoyl Coenzyme A | mitochondria | - | ACADVL and HADHA and HADHB | 20195903, 20490924
FAOXTC122m: Isomerization Trans (C12:2), Mitochondrial | Trans3,6Dodecadienoyl Coenzyme A -> Trans2,6Dodecadienoyl Coenzyme A | mitochondria | - | ECI1 | -
FAOXTC122TC101m: Fatty Acid Beta Oxidation Trans (C12:2->C10:1), Mitochondrial | CoA + H2O + NAD+ + Trans2,6Dodecadienoyl Coenzyme A -> acetyl-CoA + H+ + NADH + Trans4Decenoyl Coenzyme A | mitochondria | - | ECHS1 and HADH and ACAA2 | 20195903, 20490924
FAOXTC101TC102m: Fatty Acid Beta Oxidation Trans (C10:1->C10:2), Mitochondrial | FAD + Trans4Decenoyl Coenzyme A -> FADH2 + Cis2Trans4Decadienoyl Coenzyme A | mitochondria | - | ACADM | 15337167
FAOXTC102C101m: Fatty Acid Beta Oxidation Trans (C10:2->C10:1), Mitochondrial | H+ + NADPH + Cis2Trans4Decadienoyl Coenzyme A -> NADP+ + trans-3-decenoyl-CoA | mitochondria | - | DECR1 | 7818482
THEXDDm: Hydrolysis of Trans7, 10-Hexadecadienoylcoa to 7Z, 10Z-Hexadecadienoic Acid | H2O + Trans7,10-Hexadecadienoyl Coenzyme A -> CoA + H+ + 7Z,10Z-Hexadecadienoic Acid | mitochondria | 3.1.2.2 | ACOT7 or ACOT8 or ACOT13 or ACOT2 | 11755680
GLUTCOAACBP: Transport of Glutaryl Coenzyme A from Mitochondria into Cytosol | glutaryl-CoA [mitochondria] <-> glutaryl-CoA [cytosol] | several | - | DBI | 20511713, 11859412, 16908521, 8001684
FAOXC5C5DCc: Production of Glutaryl Carnitine | H+ + L-carnitine + glutaryl-CoA <-> CoA + Glutaryl Carnitine | cytosol | - | CPT1A or CPT1C or CPT1B | 16602100
HIVCACBP: Transport of 3-Hydroxyisovalerylcoa from Mitochondria into the Cytosol | 3-Hydroxyisovaleryl Coenzyme A [mitochondria] <-> 3-Hydroxyisovaleryl Coenzyme A [cytosol] | several | - | DBI | 20511713, 11859412, 16908521, 8001684
FAOXC5OHc: (3-Hydroxyisovalerylcoa->3-Hydroxyisovalerylcarnitine) | L-carnitine + 3-Hydroxyisovaleryl Coenzyme A <-> CoA + 3-Hydroxy-Isovaleryl Carnitine | cytosol | - | CPT1A or CPT1C or CPT1B | -
IVCOAACBP: Transport of Isovaleryl Coenzyme A from Mitochondria into Cytosol | isovaleryl-CoA [mitochondria] -> isovaleryl-CoA [cytosol] | several | - | DBI | 20511713, 11859412, 16908521, 8001684
C50CPT1: Production of Isovalerylcarnitine | L-carnitine + isovaleryl-CoA <-> CoA + Isovaleryl Carnitine | cytosol | - | CPT1A or CPT1C or CPT1B | 20807522, 20591710
OCT11EFATP: Uptake of Vaccenic Acid | ATP [cytosol] + cis-vaccenic acid [extracellular] + CoA [cytosol] -> AMP [cytosol] + PPi [cytosol] + 11-Octadecenoyl Coenzyme A [cytosol] | several | - | SLC27A5 or SLC27A1 or SLC27A3 or SLC27A4 | 16868315, 17901542, 17495600
OCD11COACPT1: Transport of 11-Octadecenoyl Carnitine into the Mitochondrial Matrix | L-carnitine + 11-Octadecenoyl Coenzyme A <-> CoA + 11-Octadecenoyl Carnitine | cytosol | - | CPT1A or CPT1C or CPT1B | -
OCD11CRNCACT: Transport of 11-Octadecenoyl Carnitine into the Mitochondrial Matrix | 11-Octadecenoyl Carnitine [cytosol] <-> 11-Octadecenoyl Carnitine [mitochondria] | several | - | SLC25A20 | -
HPDECECOAm: Dehydrogenation of Heptadecanoyl Coa | FAD + heptadecanoyl-CoA -> FADH2 + Trans-Delta-2-Heptadecanoyl Coenzyme A | mitochondria | 1.3.8.8 | ACADL | -
HPDECEm: Hydrolysis of Heptadecenoyl Coa | H2O + Trans-Delta-2-Heptadecanoyl Coenzyme A -> CoA + H+ + Trans-Delta-2-Heptadecanoic Acid | mitochondria | 3.1.2.2 | ACOT7 or ACOT8 or ACOT13 or ACOT2 | 11755680
EIC21114TRc: Hydrolysis of Trans, Cis, Cis-2, 11, 14-Eicosatrienoyl Coenzyme A to Trans, Cis, Cis-2, 11, 14-Eicosatrienoic Acid | H2O + trans,cis,cis-2,11,14-eicosatrienoyl-CoA -> CoA + H+ + Trans,Cis,Cis-2,11,14-Eicosatrienoic Acid | cytosol | 3.1.2.2 | ACOT7 or ACOT13 | 11755680
ETF: Electron Transfer Flavoprotein | FADH2 + Electron Transfer Flavoprotein Oxidized -> FAD + Electron Transfer Flavoprotein Reduced | mitochondria | - | ETFB and ETFA | 3170610, 7601336